AGORA2 Enterococcus faecalis T1: Alanine and aspartate metabolism
Organism: Enterococcus faecalis T1
8 reactions and 9 genes.

1. Argininosuccinate Lyase (ARGSL), EC 4.3.2.1
   N(omega)-(L-Arginino)succinate <-> L-arginine + Fumarate  (cytosol)
   Genes: 565636.4.2668_25.peg

2. N-Acetyl-L-Aspartate Amidohydrolase (NACASPAH), EC 3.5.1.15
   N-acetyl-L-aspartate(2-) + H2O -> Acetate + L-aspartate  (cytosol)
   Genes: EFAG_RS06045

3. L-aspartate 4-carboxy-lyase (L-alanine-forming) (ASP4DC), EC 4.1.1.12
   L-aspartate + H+ <-> L-alanine + CO2  (cytosol)
   Genes: 565636.4.761.peg

4. Alanine glyoxylate aminotransferase (irreversible) (AGTi), EC 2.6.1.44
   L-alanine + glyoxylate -> Glycine + Pyruvate  (cytosol)
   Genes: EFAG_RS06950 and EFAG_RS06950

5. Alanine Racemase (ALAR), EC 5.1.1.1
   L-alanine <-> D-alanine  (cytosol)
   Genes: 565636.4.573.peg

6. D-alanine--D-alanine ligase (EC 6.3.2.4) (ALAALA)
   2 D-alanine + ATP -> ADP + D-Alanyl-D-alanine + H+ + phosphate  (cytosol)

7. Aspartate Transaminase (ASPTA), EC 2.6.1.1
   2-Oxoglutarate + L-aspartate <-> L-glutamate + Oxaloacetate  (cytosol)
   Genes: 565636.4.1105.peg or 565636.4.2658.peg or 565636.4.614.peg

8. L-Asparagine Amidohydrolase / Cyanoamino Acid Metabolism / Nitrogen Metabolism Ec:3.5.1.1 Ec:3.5.1.38 (r0127)
   L-asparagine + H2O -> L-aspartate + Ammonium  (cytosol)
   Genes: 565636.4.2220_15.peg

Genes: EFAG_RS06950, 565636.4.573.peg, 565636.4.2668_25.peg, 565636.4.761.peg, 565636.4.1105.peg, 565636.4.2658.peg, 565636.4.614.peg, EFAG_RS06045, 565636.4.2220_15.peg